Beta-alanine metabolism in Escherichia coli ATCC 25922
Subsystem of AGORA2 Escherichia coli ATCC 25922, a genome-scale metabolic model of Escherichia coli ATCC 25922, version 2.01. It holds 8 reactions and 17 genes.

1. Aminobutyraldehyde Dehydrogenase (ABUTD), EC 1.2.1.-, 1.2.1.19, 1.2.1.3
   4-Aminobutanal + H2O + NAD+ -> 4-Aminobutanoate + 2 H+ + NADH  (cytosol)
   Genes: (WP_000115964.1 or WP_001075697.1 or WP_000183973.1 or WP_000153502.1) or (WP_001289179.1 or WP_000799949.1 or DR76_RS05520) or DR76_RS17920
   Rhea 19108; KEGG R02549; MetaNetX MNXR95191

2. 4-Aminobutyraldehyde:nad[c]+ oxidoreductase (ABUTR), EC 1.2.1.3
   4-Aminobutanal + H2O + NADP+ <-> 4-Aminobutanoate + 2 H+ + NADPH  (cytosol)
   Genes: WP_001075697.1 or WP_000115964.1 or WP_000153502.1 or WP_000183973.1
   MetaNetX MNXR14923

3. Aspartate 1-Decarboxylase (ASP1DC), EC 4.1.1.11, 4.1.1.15
   L-aspartate + H+ -> beta-alanine + CO2  (cytosol)
   Genes: 1322345.3.809.peg
   Rhea 19500; KEGG R00489; MetaNetX MNXR96077

4. beta-Alanyl-N(pai)-methyl-L-histidine hydrolase (BAMHH)
   Anserine + H2O <-> 3-Methylhistidine + beta-alanine  (cytosol)
   Genes: WP_000444545.1

5. N-(D-1-carboxyethyl)-beta-alanine:NAD+ oxidoreductase(beta-alanine-forming) (CEBALAOR)
   beta-Alanopine + H2O + NAD+ <-> beta-alanine + H+ + NADH + Pyruvate  (cytosol)
   Genes: DR76_RS13305 or WP_000624375.1

6. N-Acetyl-beta-alanine amidohydrolase (NABALAAH)
   H2O + N-Acetyl-beta-alanine <-> Acetate + beta-alanine  (cytosol)
   Genes: WP_001298321.1 or WP_000271154.1 or DR76_RS22700

7. beta-Alanyl-CoA cmmonia-lyase (BACOAAL)
   beta-Alanyl-CoA <-> H+ + Ammonium + acryloyl-CoA(4-)  (cytosol)
   Genes: DR76_RS02520 or WP_001230079.1

8. Beta-Aminopropion Aldehyde:NAD+ Oxidoreductase (BAMPPALDOX)
   beta-Aminopropion aldehyde + H2O + NAD+ -> beta-alanine + 2 H+ + NADH  (cytosol)
   Genes: (WP_001075697.1 or WP_000115964.1 or WP_000153502.1 or WP_000183973.1) or DR76_RS17920
   MetaNetX MNXR95891

Genes: WP_000115964.1, WP_001075697.1, WP_000183973.1, WP_000153502.1, WP_001289179.1, WP_000799949.1, DR76_RS05520, DR76_RS17920, 1322345.3.809.peg, DR76_RS02520, WP_001230079.1, WP_000444545.1, DR76_RS13305, WP_000624375.1, WP_001298321.1, WP_000271154.1, DR76_RS22700